One subsystem of Gut microbiome atlas model msp_1049, a genome-scale metabolic model of [Clostridium] sp. CAG:451 (metagenomic species pangenome msp_1049): 5 reactions.
The model file names no subsystems; reactions are grouped by the subsystem or pathway that their identifiers have in BiGG, VMH, KEGG or MetaCyc, so a group may be only a fragment of its pathway.

reaction | equation | compartment | EC | gene rule | PMID
4-imidazolone-5-propanoate amidohydrolase | H2O + 4-Imidazolone-5-propanoate -> N-Formimino-L-glutamate | cytosol | 3.5.2.7 | - | -
L-Histidinol-phosphate phosphohydrolase | H2O + L-histidinol-phosphate -> Phosphate + H+ + L-Histidinol | cytosol | 3.1.3.15 | - | -
5-Amino-2-oxopentanoate:2-oxoglutarate aminotransferase | 2-Oxoglutarate + L-histidinol-phosphate <-> L-Glutamate + imidazole acetol-phosphate | cytosol | 2.6.1.9 | - | -
Phosphoribosyl-ATP pyrophosphohydrolase | H2O + Phosphoribosyl-ATP -> PPi + Phosphoribosyl-AMP | cytosol | 3.6.1.31 | - | -
1-(5-phospho-D-ribosyl)-AMP 1,6-hydrolase | H2O + Phosphoribosyl-AMP <-> phosphoribosylformiminoaicar-phosphate | cytosol | 3.5.4.19 | - | -

Subsystem: Histidine metabolism